Glycine and Serine Metabolism in an organism or community that the file does not name
Subsystem of iGint (maureencarey/paradigm), a genome-scale metabolic model of an organism or community that the file does not name. It holds 9 reactions.
The model file names no subsystems; reactions are grouped by the subsystem or pathway that their identifiers have in BiGG, VMH, KEGG or MetaCyc, so a group may be only a fragment of its pathway.

reaction | equation | compartment | EC | gene rule | PMID
D-serine dehydrogenase | NADP+ + D-Serine -> 2-Aminomalonate semialdehyde + H+ + NADPH | cytoplasm | - | - | -
Alanine glyoxylate aminotransferase  irreversible | L-Alanine + Glyoxylate -> Glycine + Pyruvate | cytoplasm | 2.6.1.44 | - | -
Glycine C-acetyltransferase | Acetyl-CoA + Glycine -> L-2-Amino-3-oxobutanoate + CoA | cytoplasm | 2.3.1.37, 2.3.1.29 | - | -
Glycine hydroxymethyltransferase, reversible | L-Serine + 5,6,7,8-Tetrahydrofolate <-> Glycine + H2O + 5,10-Methylenetetrahydrofolate | cytoplasm | 2.1.2.1 | - | -
Phosphoglycerate dehydrogenase | 3-Phospho-D-glycerate + NAD+ -> 3-Phosphohydroxypyruvate + H+ + NADH | cytoplasm | 1.1.1.95 | - | -
Phosphoserine transaminase | 3-Phosphohydroxypyruvate + L-Glutamate -> 2-Oxoglutarate + O-Phospho-L-serine | cytoplasm | 2.6.1.52 | - | -
Phosphoserine phosphatase (L-serine) | H2O + O-Phospho-L-serine -> Phosphate + L-Serine | cytoplasm | 3.1.3.3 | - | -
L-serine deaminase | L-Serine -> Ammonium + Pyruvate | cytoplasm | 4.3.1.17, 4.3.1.19, 4.3.1.15 | - | -
L-serine dehydrogenase | NADP+ + L-Serine -> 2-Aminomalonate semialdehyde + H+ + NADPH | cytoplasm | 1.1.1.276 | - | -